One subsystem of Generated by homology with MetaCyc database (JunGeng/Microbiota-D3), a genome-scale metabolic model of Clostridium sp. HGF2: 5 reactions and 6 genes.

reaction | equation | compartment | EC | gene rule | PMID
hydroxypyruvate reductase;hydroxypyruvate oxidoreductase;hydroxypyruvate reductase Me | (R)-glycerate + NAD(P)+ <=> NADH-P-OR-NOP + hydroxypyruvate + H+ | system | 1.1.1.81 | WP_009588695.1 | -
serine hydroxymethyltransferase;5,10-methylenetetrahydrofolate:glycine hydroxymethyltransferase | L-serine + H4PteGlun <=> glycine + (-)CH2H4folate + H2O | system | 2.1.2.1 | WP_009588320.1 | -
glycerate 2-kinase | ATP + (R)-glycerate => 2-phospho-D-glycerate + ADP + H+ | system | 2.7.1.165 | WP_008819234.1 or WP_009588401.1 | -
2,3-bisphosphoglycerate-dependent phosphoglycerate mutase | 2-phospho-D-glycerate <=> 3-phospho-D-glycerate | system | 5.4.2.11 | WP_002608517.1 | -
enolase;phosphoglycerate enolase;phosphopyruvate hydratase | 2-phospho-D-glycerate <=> phosphoenolpyruvate + H2O | system | 4.2.1.11 | WP_002605972.1 | -

Subsystem: formaldehyde assimilation I (serine pathway)